Pathway: Phosphotransferase system (PTS) - Cutibacterium acnes hdn-1
KEGG pathway pacn02060
Organism: Cutibacterium acnes hdn-1 (Prokaryotes > Bacteria > Actinomycetota > Cutibacterium)
Genes are placed on KEGG's reference pathway by orthology. The organism may not use every step.
Only part of this genome's gene assignments is listed here.
Class: Environmental Information Processing > Membrane transport

The phosphoenolpyruvate (PEP)-dependent phosphotransferase system (PTS) is a major mechanism used by bacteria for uptake of carbohydrates, particularly hexoses, hexitols, and disaccharides, where the source of energy is from PEP. The PTS consists of two general components, enzyme I (EI) and histidine phosphocarrier protein (HPr), and of membrane-bound sugar specific permeases (enzymes II). Each enzyme II (EII) complex consists of one or two hydrophobic integral membrane domains (domains C and D) and two hydrophilic domains (domains A and B). EII complexes may exist as distinct proteins or as a single multidomain protein. The PTS catalyzes the uptake of carbohydrates and their conversion into their respective phosphoesters during transport. There are four successive phosphoryl transfers in the PTS. Initial autophosphorylation of EI, using PEP as a substrate, is followed by transfer of the phosphoryl group from EI to HPr. EIIA catalyzes the self-phosphoryl transfer from HPr after which the phosphoryl group is transferred to histidine or cysteine residues of EIIB. The sugar is transported through the membrane-bound EIIC and is phosphorylated by the appropriate sugar-specific EIIB.

Interactions and regulation (reference wiring, genes placed by orthology):
Key: -> activation, -| inhibition, => induced expression, =| repressed expression, --- binding, -+- dissociation, ..> indirect effect, -/- lost interaction, ... state change.
TIA1EST1_01760 [ptsI] -> TIA1EST1_00715 [ptsH]/TIA1EST1_01765 [ptsH]/TIA1EST1_07460 [ptsH] (phosphorylation)
TIA1EST1_00715 [ptsH]/TIA1EST1_01765 [ptsH]/TIA1EST1_07460 [ptsH] -> the complex of TIA1EST1_01485 [crr]/TIA1EST1_03415 [crr] + TIA1EST1_01490 [ptsG]; TIA1EST1_03395 [nagE]; TIA1EST1_01485 [crr]/TIA1EST1_03415 [crr]; TIA1EST1_05625 [scrA]; TIA1EST1_05465 [bglF]; the complex of TIA1EST1_05655 [celB] + TIA1EST1_05650 [celA] + TIA1EST1_05660 [celC]; TIA1EST1_04525 [mtlA]; the complex of TIA1EST1_07450 [srlE] + TIA1EST1_01780 [srlB]/TIA1EST1_07455 [srlB] + srlA; the complex of TIA1EST1_00115 [gatB]/TIA1EST1_01785 [gatB]/TIA1EST1_01835 [gatB] + TIA1EST1_00110 [gatC] + TIA1EST1_00105 [gatA]/TIA1EST1_01830 [gatA]; the complex of TIA1EST1_02200 [ulaA] + TIA1EST1_02205 [ulaC] (phosphorylation)
The complex of TIA1EST1_01485 [crr]/TIA1EST1_03415 [crr] + TIA1EST1_01490 [ptsG] is linked to D-Glucose 6-phosphate (relation type not given)
TIA1EST1_03395 [nagE] is linked to N-Acetyl-D-glucosamine 6-phosphate (relation type not given)
TIA1EST1_01485 [crr]/TIA1EST1_03415 [crr] is linked to Maltose 6'-phosphate/D-Glucose 6-phosphate (relation type not given)
TIA1EST1_05465 [bglF] is linked to Arbutin 6-phosphate/Salicin 6-phosphate (relation type not given)
TIA1EST1_05625 [scrA] is linked to Sucrose 6-phosphate (relation type not given)
TIA1EST1_01485 [crr]/TIA1EST1_03415 [crr] is linked to Arbutin 6-phosphate/Salicin 6-phosphate/6-Phospho-beta-D-glucosyl-(1,4)-D-glucose (relation type not given)
TIA1EST1_01485 [crr]/TIA1EST1_03415 [crr] is linked to N-Acetylmuramic acid 6-phosphate (relation type not given)
TIA1EST1_01485 [crr]/TIA1EST1_03415 [crr] is linked to alpha,alpha'-Trehalose 6-phosphate (relation type not given)
The complex of TIA1EST1_00115 [gatB]/TIA1EST1_01785 [gatB]/TIA1EST1_01835 [gatB] + TIA1EST1_00110 [gatC] + TIA1EST1_00105 [gatA]/TIA1EST1_01830 [gatA] is linked to Galactitol 1-phosphate (relation type not given)
The complex of TIA1EST1_07450 [srlE] + TIA1EST1_01780 [srlB]/TIA1EST1_07455 [srlB] + srlA is linked to Sorbitol 6-phosphate (relation type not given)
TIA1EST1_04525 [mtlA] is linked to D-Mannitol 1-phosphate (relation type not given)
The complex of TIA1EST1_02200 [ulaA] + TIA1EST1_02205 [ulaC] is linked to L-Ascorbate 6-phosphate (relation type not given)
The complex of TIA1EST1_05655 [celB] + TIA1EST1_05650 [celA] + TIA1EST1_05660 [celC] is linked to N,N'-Diacetylchitobiose 6'-phosphate/6-Phospho-beta-D-glucosyl-(1,4)-D-glucose (relation type not given)
TIA1EST1_00715 [ptsH]/TIA1EST1_01765 [ptsH]/TIA1EST1_07460 [ptsH] -> TIA1EST1_00720 [fruA]/TIA1EST1_11005 [fruB] (phosphorylation)
D-Glucose is linked to the complex of TIA1EST1_01485 [crr]/TIA1EST1_03415 [crr] + TIA1EST1_01490 [ptsG] (relation type not given)
N-Acetyl-D-glucosamine is linked to TIA1EST1_03395 [nagE] (relation type not given)
Maltose/D-Glucose is linked to TIA1EST1_01485 [crr]/TIA1EST1_03415 [crr] (relation type not given)
Sucrose is linked to TIA1EST1_05625 [scrA] (relation type not given)
Arbutin/Salicin is linked to TIA1EST1_05465 [bglF] (relation type not given)
Arbutin/Salicin/Cellobiose is linked to TIA1EST1_01485 [crr]/TIA1EST1_03415 [crr] (relation type not given)
alpha,alpha-Trehalose is linked to TIA1EST1_01485 [crr]/TIA1EST1_03415 [crr] (relation type not given)
N-Acetylmuramate is linked to TIA1EST1_01485 [crr]/TIA1EST1_03415 [crr] (relation type not given)
D-Sorbitol is linked to the complex of TIA1EST1_07450 [srlE] + TIA1EST1_01780 [srlB]/TIA1EST1_07455 [srlB] + srlA (relation type not given)
Galactitol is linked to the complex of TIA1EST1_00115 [gatB]/TIA1EST1_01785 [gatB]/TIA1EST1_01835 [gatB] + TIA1EST1_00110 [gatC] + TIA1EST1_00105 [gatA]/TIA1EST1_01830 [gatA] (relation type not given)
Mannitol is linked to TIA1EST1_04525 [mtlA] (relation type not given)
Ascorbate is linked to the complex of TIA1EST1_02200 [ulaA] + TIA1EST1_02205 [ulaC] (relation type not given)
Cellobiose/Chitobiose is linked to the complex of TIA1EST1_05655 [celB] + TIA1EST1_05650 [celA] + TIA1EST1_05660 [celC] (relation type not given)

Genes:
TIA1EST1_05465: PTS mannose transporter subunit IIABC [K02757; EC 2.7.1.-]
TIA1EST1_05660: PTS mannose transporter subunit IIA [K02759; EC 2.7.1.196, 2.7.1.205]
TIA1EST1_05650: PTS cellobiose transporter subunit IIB [K02760; EC 2.7.1.196, 2.7.1.205]
TIA1EST1_05655: PTS cellobiose transporter subunit IIC [K02761]
TIA1EST1_11005: PTS fructose transporter subunit IIA [K02768; EC 2.7.1.202]
TIA1EST1_00720: PTS lactose transporter subunit IIC [K02770; EC 2.7.1.202]
TIA1EST1_00105: PTS fructose transporter subunit IIA [K02773; EC 2.7.1.200]
TIA1EST1_01830: PTS fructose transporter subunit IIA [K02773; EC 2.7.1.200]
TIA1EST1_00115: PTS galactitol transporter subunit IIB [K02774; EC 2.7.1.200]
TIA1EST1_01785: PTS galactitol transporter subunit IIB [K02774; EC 2.7.1.200]
TIA1EST1_01835: PTS galactitol transporter subunit IIB [K02774; EC 2.7.1.200]
TIA1EST1_00110: PTS galactitol transporter subunit IIC [K02775]
TIA1EST1_01485: PTS glucose transporter subunit IIA [K02777; EC 2.7.1.-]
TIA1EST1_03415: PTS glucose transporter subunit IIA [K02777; EC 2.7.1.-]
TIA1EST1_01490: PTS glucose transporter subunit IIBC [K02779; EC 2.7.1.199]
TIA1EST1_01780: PTS sorbitol transporter subunit IIA [K02781; EC 2.7.1.198]
TIA1EST1_07455: PTS sorbitol transporter subunit IIA [K02781; EC 2.7.1.198]
TIA1EST1_07450: PTS sorbitol transporter subunit IIB [K02782; EC 2.7.1.198]
srlA (TIA1EST1_07445): PTS sorbitol transporter subunit IIC [K02783]
TIA1EST1_00715: HPr kinase [K02784]
TIA1EST1_01765: phosphocarrier protein HPr [K02784]
TIA1EST1_07460: PTS sugar transporter subunit IIA [K02784]
TIA1EST1_04525: PTS fructose transporter subunit IIA [K02800; EC 2.7.1.197]
TIA1EST1_03395: PTS sugar transporter subunit IIA [K02804; EC 2.7.1.193]
TIA1EST1_05625: PTS tagatose transporter subunit IIABC [K02810; EC 2.7.1.211]
TIA1EST1_02205: PTS sugar transporter [K02821; EC 2.7.1.194]
TIA1EST1_02200: PTS ascorbate transporter subunit IIC [K03475]
TIA1EST1_01760: phosphoenolpyruvate-protein phosphotransferase [K08483; EC 2.7.3.9]
